Pathway: Metabolic pathways - Microlunatus phosphovorus (part 1 of 8)
KEGG pathway mph01100
Organism: Microlunatus phosphovorus (Prokaryotes > Bacteria > Actinomycetota > Microlunatus)
Genes are placed on KEGG's reference pathway by orthology. The organism may not use every step.
Class: Pathway map

## Citrate cycle (TCA cycle, Krebs cycle) (module M00009, complete in this genome)
1. Acetyl-CoA + Oxaloacetate <=> Citrate. Citrate + CoA <=> Acetyl-CoA + H2O + Oxaloacetate (R00351, EC 2.3.3.1, 2.3.3.5). Catalysed by citrate synthase: gltA (MLP_11950), MLP_29200; 2-methylcitrate synthase: prpC (MLP_20350).
2. Citrate <=> Isocitrate. Citrate <=> cis-Aconitate + H2O (R01325, EC 4.2.1.3). Catalysed by aconitate hydratase: acnA (MLP_22650). Then: Isocitrate <=> cis-Aconitate + H2O (R01900, EC 4.2.1.3). Catalysed by aconitate hydratase: acnA. Alternatively: Citrate <=> Isocitrate (R01324, EC 4.2.1.3). Catalysed by aconitate hydratase: acnA.
3. Isocitrate <=> 2-Oxoglutarate. Isocitrate + NADP+ <=> Oxalosuccinate + NADPH + H+ (R01899, EC 1.1.1.42). Catalysed by isocitrate dehydrogenase: icd (MLP_12720). Then: Oxalosuccinate <=> 2-Oxoglutarate + CO2 (R00268, EC 1.1.1.42). Catalysed by isocitrate dehydrogenase: icd. Alternatively: Isocitrate + NADP+ <=> 2-Oxoglutarate + CO2 + NADPH + H+ (R00267, EC 1.1.1.42). Catalysed by isocitrate dehydrogenase: icd.
4. 2-Oxoglutarate + Enzyme N6-(lipoyl)lysine => [Dihydrolipoyllysine-residue succinyltransferase] S-succinyldihydrolipoyllysine. 2-Oxoglutarate + Thiamin diphosphate <=> 3-Carboxy-1-hydroxypropyl-ThPP + CO2 (R00621, EC 1.2.4.2). Catalysed by multifunctional 2-oxoglutarate metabolism enzyme: MLP_30780. Then: 3-Carboxy-1-hydroxypropyl-ThPP + Enzyme N6-(lipoyl)lysine <=> [Dihydrolipoyllysine-residue succinyltransferase] S-succinyldihydrolipoyllysine + Thiamin diphosphate (R03316, EC 1.2.4.2). Catalysed by multifunctional 2-oxoglutarate metabolism enzyme: MLP_30780. Alternatively: 2-Oxoglutarate + Enzyme N6-(lipoyl)lysine <=> [Dihydrolipoyllysine-residue succinyltransferase] S-succinyldihydrolipoyllysine + CO2 (R01700, EC 1.2.4.2). Catalysed by multifunctional 2-oxoglutarate metabolism enzyme: MLP_30780.
5. [Dihydrolipoyllysine-residue succinyltransferase] S-succinyldihydrolipoyllysine => Succinyl-CoA + Enzyme N6-(dihydrolipoyl)lysine. Succinyl-CoA + Enzyme N6-(dihydrolipoyl)lysine <=> CoA + [Dihydrolipoyllysine-residue succinyltransferase] S-succinyldihydrolipoyllysine (R02570, EC 2.3.1.61). Catalysed by multifunctional 2-oxoglutarate metabolism enzyme: MLP_30780.
6. Enzyme N6-(dihydrolipoyl)lysine <=> Enzyme N6-(lipoyl)lysine. Enzyme N6-(dihydrolipoyl)lysine + NAD+ <=> Enzyme N6-(lipoyl)lysine + NADH + H+ (R07618, EC 1.8.1.4). Catalysed by dihydrolipoyl dehydrogenase: lpd (MLP_25400), lpd (MLP_42220).
  Alternative to steps 4-5: 2-Oxoglutarate <=> Succinyl-CoA. 2 Reduced ferredoxin + Succinyl-CoA + CO2 + 2 H+ <=> 2 Oxidized ferredoxin + 2-Oxoglutarate + CoA (R01197, EC 1.2.7.11, 1.2.7.3). Catalysed by 2-oxoglutarate/2-oxoacid ferredoxin oxidoreductase subunit alpha: korA (MLP_08250); 2-oxoglutarate/2-oxoacid ferredoxin oxidoreductase subunit beta: korB (MLP_08240).
7. Succinyl-CoA <=> Succinate. ATP + Succinate + CoA <=> ADP + Orthophosphate + Succinyl-CoA (R00405, EC 6.2.1.5). Catalysed by succinyl-CoA synthetase alpha subunit: sucD (MLP_12520); succinyl-CoA synthetase beta subunit: sucC (MLP_12510).
8. Succinate <=> Fumarate. Quinone + Succinate <=> Hydroquinone + Fumarate (R02164, EC 1.3.5.1). Catalysed by succinate dehydrogenase flavoprotein subunit: sdhA (MLP_16560); succinate dehydrogenase iron-sulfur subunit: sdhB (MLP_16570); succinate dehydrogenase cytochrome b subunit: sdhC (MLP_16550).
9. Fumarate <=> (S)-Malate. (S)-Malate <=> Fumarate + H2O (R01082, EC 4.2.1.2). Catalysed by fumarate hydratase, class II: fumC (MLP_43720).
10. (S)-Malate <=> Oxaloacetate. (S)-Malate + NAD+ <=> Oxaloacetate + NADH + H+ (R00342, EC 1.1.1.37). Catalysed by malate dehydrogenase: mdh (MLP_12700).

## Pentose phosphate pathway (Pentose phosphate cycle) (module M00004, complete in this genome)
1. beta-D-Glucose 6-phosphate <=> D-Glucono-1,5-lactone 6-phosphate. beta-D-Glucose 6-phosphate + NADP+ <=> D-Glucono-1,5-lactone 6-phosphate + NADPH + H+ (R02736, EC 1.1.1.363, 1.1.1.49). Catalysed by glucose-6-phosphate 1-dehydrogenase: zwf (MLP_06880), zwf (MLP_14250). Alternatively: beta-D-Glucose 6-phosphate + NAD+ <=> D-Glucono-1,5-lactone 6-phosphate + NADH + H+ (R10907, EC 1.1.1.363). Catalysed by glucose-6-phosphate 1-dehydrogenase: zwf.
2. D-Glucono-1,5-lactone 6-phosphate <=> 6-Phospho-D-gluconate. D-Glucono-1,5-lactone 6-phosphate + H2O <=> 6-Phospho-D-gluconate (R02035, EC 3.1.1.31). Catalysed by 6-phosphogluconolactonase: pgl (MLP_14230); 6-phosphogluconolactonase: MLP_14970.
3. 6-Phospho-D-gluconate <=> D-Ribulose 5-phosphate. 6-Phospho-D-gluconate + NADP+ <=> D-Ribulose 5-phosphate + CO2 + NADPH + H+ (R01528, EC 1.1.1.44). Catalysed by 6-phosphogluconate dehydrogenase: MLP_00040, gnd (MLP_07640). Alternatively: 6-Phospho-D-gluconate + NAD+ <=> D-Ribulose 5-phosphate + CO2 + NADH + H+ (R10221, EC 1.1.1.343). Catalysed by 6-phosphogluconate dehydrogenase: MLP_00040, gnd.
4. D-Ribulose 5-phosphate <=> D-Xylulose 5-phosphate (R01529, EC 5.1.3.1). Catalysed by ribulose-phosphate 3-epimerase: rpe (MLP_19590), rpe (MLP_26240).
5. From the product of step 3: D-Ribulose 5-phosphate <=> D-Ribose 5-phosphate. D-Ribose 5-phosphate <=> D-Ribulose 5-phosphate (R01056, EC 5.3.1.6). Catalysed by ribose 5-phosphate isomerase B: rpiB (MLP_03250), rpiB (MLP_36810).
6. D-Ribose 5-phosphate + D-Xylulose 5-phosphate <=> Sedoheptulose 7-phosphate + D-Glyceraldehyde 3-phosphate. Sedoheptulose 7-phosphate + D-Glyceraldehyde 3-phosphate <=> D-Ribose 5-phosphate + D-Xylulose 5-phosphate (R01641, EC 2.2.1.1). Catalysed by transketolase: tkt (MLP_14270), MLP_23530, MLP_23540, MLP_32100, MLP_32110.
7. Sedoheptulose 7-phosphate + D-Glyceraldehyde 3-phosphate <=> D-Erythrose 4-phosphate + D-Fructose 6-phosphate (R08575, EC 2.2.1.2). Catalysed by transaldolase: tal (MLP_14260).
8. D-Erythrose 4-phosphate + D-Xylulose 5-phosphate <=> D-Fructose 6-phosphate + D-Glyceraldehyde 3-phosphate. D-Fructose 6-phosphate + D-Glyceraldehyde 3-phosphate <=> D-Erythrose 4-phosphate + D-Xylulose 5-phosphate (R01067, EC 2.2.1.1). Catalysed by transketolase: tkt, MLP_23530, MLP_23540, MLP_32100, MLP_32110.
9. D-Fructose 6-phosphate <=> alpha-D-Glucose 6-phosphate. alpha-D-Glucose 6-phosphate <=> D-Fructose 6-phosphate (R13199, EC 5.3.1.9). Catalysed by glucose-6-phosphate isomerase: pgi (MLP_05080).
10. alpha-D-Glucose 6-phosphate <=> beta-D-Glucose 6-phosphate (R02739, EC 5.3.1.9). Catalysed by glucose-6-phosphate isomerase: pgi.

## Valine/isoleucine biosynthesis, pyruvate => valine / 2-oxobutanoate => isoleucine (module M00019, complete in this genome)
1. Pyruvate <=> (S)-2-Acetolactate. (S)-2-Acetolactate + CO2 <=> 2 Pyruvate (R00226, EC 2.2.1.6). Catalysed by acetolactate synthase I/II/III large subunit: ilvB (MLP_18010), MLP_29190; acetolactate synthase I/III small subunit: ilvN (MLP_18020).
2. (S)-2-Acetolactate <=> 3-Hydroxy-3-methyl-2-oxobutanoic acid (R05071, EC 1.1.1.86). Catalysed by ketol-acid reductoisomerase: ilvC (MLP_18030).
3. 3-Hydroxy-3-methyl-2-oxobutanoic acid => (R)-2,3-Dihydroxy-3-methylbutanoate. (R)-2,3-Dihydroxy-3-methylbutanoate + NADP+ <=> 3-Hydroxy-3-methyl-2-oxobutanoic acid + NADPH + H+ (R04440, EC 1.1.1.86). Catalysed by ketol-acid reductoisomerase: ilvC.
  Alternative to steps 2-3: (S)-2-Acetolactate => (R)-2,3-Dihydroxy-3-methylbutanoate. (R)-2,3-Dihydroxy-3-methylbutanoate + NADP+ <=> (S)-2-Acetolactate + NADPH + H+ (R04439, EC 1.1.1.86). Catalysed by ketol-acid reductoisomerase: ilvC.
4. (R)-2,3-Dihydroxy-3-methylbutanoate <=> 3-Methyl-2-oxobutanoic acid. (R)-2,3-Dihydroxy-3-methylbutanoate <=> 3-Methyl-2-oxobutanoic acid + H2O (R04441, EC 4.2.1.9). Catalysed by dihydroxy-acid dehydratase: ilvD (MLP_12280), ilvD (MLP_17920).
5. 3-Methyl-2-oxobutanoic acid <=> L-Valine. L-Valine + 2-Oxoglutarate <=> 3-Methyl-2-oxobutanoic acid + L-Glutamate (R01214, EC 2.6.1.42). Catalysed by branched-chain amino acid aminotransferase: ilvE (MLP_18080), MLP_23400.
6. New starting compound: 2-Oxobutanoate <=> (S)-2-Aceto-2-hydroxybutanoate. Pyruvate + 2-Oxobutanoate <=> (S)-2-Aceto-2-hydroxybutanoate + CO2 (R08648, EC 2.2.1.6). Catalysed by acetolactate synthase I/II/III large subunit: ilvB, MLP_29190; acetolactate synthase I/III small subunit: ilvN.
7. (S)-2-Aceto-2-hydroxybutanoate <=> (R)-3-Hydroxy-3-methyl-2-oxopentanoate (R05069, EC 1.1.1.86). Catalysed by ketol-acid reductoisomerase: ilvC.
8. (R)-3-Hydroxy-3-methyl-2-oxopentanoate => (R)-2,3-Dihydroxy-3-methylpentanoate. (R)-2,3-Dihydroxy-3-methylpentanoate + NADP+ <=> (R)-3-Hydroxy-3-methyl-2-oxopentanoate + NADPH + H+ (R05068, EC 1.1.1.86). Catalysed by ketol-acid reductoisomerase: ilvC.
9. (R)-2,3-Dihydroxy-3-methylpentanoate <=> (S)-3-Methyl-2-oxopentanoic acid. (R)-2,3-Dihydroxy-3-methylpentanoate <=> (S)-3-Methyl-2-oxopentanoic acid + H2O (R05070, EC 4.2.1.9). Catalysed by dihydroxy-acid dehydratase: ilvD.
10. (S)-3-Methyl-2-oxopentanoic acid <=> L-Isoleucine. L-Isoleucine + 2-Oxoglutarate <=> (S)-3-Methyl-2-oxopentanoic acid + L-Glutamate (R02199, EC 2.6.1.42). Catalysed by branched-chain amino acid aminotransferase: ilvE, MLP_23400.

## De novo purine biosynthesis, PRPP + glutamine => IMP (module M00048, complete in this genome)
1. 5-Phospho-alpha-D-ribose 1-diphosphate + L-Glutamine <=> 5-Phosphoribosylamine. 5-Phosphoribosylamine + Diphosphate + L-Glutamate <=> L-Glutamine + 5-Phospho-alpha-D-ribose 1-diphosphate + H2O (R01072, EC 2.4.2.14). Catalysed by amidophosphoribosyltransferase: purF (MLP_06900).
2. 5-Phosphoribosylamine <=> 5'-Phosphoribosylglycinamide. ATP + 5-Phosphoribosylamine + Glycine <=> ADP + Orthophosphate + 5'-Phosphoribosylglycinamide (R04144, EC 6.3.4.13). Catalysed by phosphoribosylamine---glycine ligase: purD (MLP_06690).
3. 5'-Phosphoribosylglycinamide <=> 5'-Phosphoribosyl-N-formylglycinamide. 10-Formyltetrahydrofolate + 5'-Phosphoribosylglycinamide <=> Tetrahydrofolate + 5'-Phosphoribosyl-N-formylglycinamide (R04325, EC 2.1.2.2). Catalysed by phosphoribosylglycinamide formyltransferase 1: purN (MLP_12570).
4. 5'-Phosphoribosyl-N-formylglycinamide <=> 2-(Formamido)-N1-(5'-phosphoribosyl)acetamidine. ATP + 5'-Phosphoribosyl-N-formylglycinamide + L-Glutamine + H2O <=> ADP + Orthophosphate + 2-(Formamido)-N1-(5'-phosphoribosyl)acetamidine + L-Glutamate (R04463, EC 6.3.5.3). Catalysed by phosphoribosylformylglycinamidine synthase subunit PurS: purS (MLP_06800); phosphoribosylformylglycinamidine synthase subunit PurQ / glutaminase: purQ (MLP_06810); phosphoribosylformylglycinamidine synthase subunit PurL: purL (MLP_06830).
5. 2-(Formamido)-N1-(5'-phosphoribosyl)acetamidine <=> Aminoimidazole ribotide. ATP + 2-(Formamido)-N1-(5'-phosphoribosyl)acetamidine <=> ADP + Orthophosphate + Aminoimidazole ribotide (R04208, EC 6.3.3.1). Catalysed by phosphoribosylformylglycinamidine cyclo-ligase: purM (MLP_06910).
6. Aminoimidazole ribotide <=> 5-Carboxyamino-1-(5-phospho-D-ribosyl)imidazole. ATP + Aminoimidazole ribotide + HCO3- <=> ADP + Orthophosphate + 5-Carboxyamino-1-(5-phospho-D-ribosyl)imidazole (R07404, EC 6.3.4.18). Catalysed by 5-(carboxyamino)imidazole ribonucleotide synthase: purK (MLP_13600).
7. 5-Carboxyamino-1-(5-phospho-D-ribosyl)imidazole <=> 1-(5-Phospho-D-ribosyl)-5-amino-4-imidazolecarboxylate (R07405, EC 5.4.99.18). Catalysed by 5-(carboxyamino)imidazole ribonucleotide mutase: purE (MLP_13610).
8. 1-(5-Phospho-D-ribosyl)-5-amino-4-imidazolecarboxylate <=> 1-(5'-Phosphoribosyl)-5-amino-4-(N-succinocarboxamide)-imidazole. ATP + 1-(5-Phospho-D-ribosyl)-5-amino-4-imidazolecarboxylate + L-Aspartate <=> ADP + Orthophosphate + 1-(5'-Phosphoribosyl)-5-amino-4-(N-succinocarboxamide)-imidazole (R04591, EC 6.3.2.6). Catalysed by phosphoribosylaminoimidazole-succinocarboxamide synthase: purC (MLP_03890), purC (MLP_06790).
9. 1-(5'-Phosphoribosyl)-5-amino-4-(N-succinocarboxamide)-imidazole <=> 1-(5'-Phosphoribosyl)-5-amino-4-imidazolecarboxamide. 1-(5'-Phosphoribosyl)-5-amino-4-(N-succinocarboxamide)-imidazole <=> Fumarate + 1-(5'-Phosphoribosyl)-5-amino-4-imidazolecarboxamide (R04559, EC 4.3.2.2). Catalysed by adenylosuccinate lyase: purB (MLP_06700).
10. 1-(5'-Phosphoribosyl)-5-amino-4-imidazolecarboxamide <=> 1-(5'-Phosphoribosyl)-5-formamido-4-imidazolecarboxamide. 10-Formyltetrahydrofolate + 1-(5'-Phosphoribosyl)-5-amino-4-imidazolecarboxamide <=> Tetrahydrofolate + 1-(5'-Phosphoribosyl)-5-formamido-4-imidazolecarboxamide (R04560, EC 2.1.2.3). Catalysed by phosphoribosylaminoimidazolecarboxamide formyltransferase / IMP cyclohydrolase: purH (MLP_12580), MLP_25560.
11. 1-(5'-Phosphoribosyl)-5-formamido-4-imidazolecarboxamide <=> IMP. IMP + H2O <=> 1-(5'-Phosphoribosyl)-5-formamido-4-imidazolecarboxamide (R01127, EC 3.5.4.10). Catalysed by phosphoribosylaminoimidazolecarboxamide formyltransferase / IMP cyclohydrolase: purH, MLP_25560.

## Histidine biosynthesis, PRPP => histidine (module M00026, complete in this genome)
1. 5-Phospho-alpha-D-ribose 1-diphosphate <=> 1-(5-Phospho-D-ribosyl)-ATP. 1-(5-Phospho-D-ribosyl)-ATP + Diphosphate <=> ATP + 5-Phospho-alpha-D-ribose 1-diphosphate (R01071, EC 2.4.2.17). Catalysed by ATP phosphoribosyltransferase: hisG (MLP_17060).
2. 1-(5-Phospho-D-ribosyl)-ATP <=> Phosphoribosyl-AMP. 1-(5-Phospho-D-ribosyl)-ATP + H2O <=> Phosphoribosyl-AMP + Diphosphate (R04035, EC 3.6.1.31). Catalysed by phosphoribosyl-ATP pyrophosphohydrolase: hisE (MLP_17050).
3. Phosphoribosyl-AMP <=> 5-(5-Phospho-D-ribosylaminoformimino)-1-(5-phosphoribosyl)-imidazole-4-carboxamide. Phosphoribosyl-AMP + H2O <=> 5-(5-Phospho-D-ribosylaminoformimino)-1-(5-phosphoribosyl)-imidazole-4-carboxamide (R04037, EC 3.5.4.19). Catalysed by phosphoribosyl-AMP cyclohydrolase: hisI (MLP_29330).
4. 5-(5-Phospho-D-ribosylaminoformimino)-1-(5-phosphoribosyl)-imidazole-4-carboxamide <=> N-(5'-Phospho-D-1'-ribulosylformimino)-5-amino-1-(5''-phospho-D-ribosyl)-4-imidazolecarboxamide (R04640, EC 5.3.1.16). Catalysed by phosphoribosyl isomerase A: hisA_trpF (MLP_28460).
5. N-(5'-Phospho-D-1'-ribulosylformimino)-5-amino-1-(5''-phospho-D-ribosyl)-4-imidazolecarboxamide <=> D-erythro-1-(Imidazol-4-yl)glycerol 3-phosphate. N-(5'-Phospho-D-1'-ribulosylformimino)-5-amino-1-(5''-phospho-D-ribosyl)-4-imidazolecarboxamide + L-Glutamine <=> D-erythro-1-(Imidazol-4-yl)glycerol 3-phosphate + 1-(5'-Phosphoribosyl)-5-amino-4-imidazolecarboxamide + L-Glutamate (R04558, EC 4.3.2.10). Catalysed by imidazole glycerol-phosphate synthase subunit HisF: hisF (MLP_17880); imidazole glycerol-phosphate synthase subunit HisH: hisH (MLP_28530).
6. D-erythro-1-(Imidazol-4-yl)glycerol 3-phosphate <=> 3-(Imidazol-4-yl)-2-oxopropyl phosphate. D-erythro-1-(Imidazol-4-yl)glycerol 3-phosphate <=> 3-(Imidazol-4-yl)-2-oxopropyl phosphate + H2O (R03457, EC 4.2.1.19). Catalysed by imidazoleglycerol-phosphate dehydratase: hisB (MLP_28540).
7. 3-(Imidazol-4-yl)-2-oxopropyl phosphate <=> L-Histidinol phosphate. L-Histidinol phosphate + 2-Oxoglutarate <=> 3-(Imidazol-4-yl)-2-oxopropyl phosphate + L-Glutamate (R03243, EC 2.6.1.9). Catalysed by histidinol-phosphate aminotransferase: hisC (MLP_28550), aroT (MLP_48240).
8. L-Histidinol phosphate <=> L-Histidinol. L-Histidinol phosphate + H2O <=> L-Histidinol + Orthophosphate (R03013, EC 3.1.3.15). Catalysed by histidinol-phosphatase: MLP_31000.
9. L-Histidinol <=> L-Histidinal. L-Histidinol + NAD+ <=> L-Histidinal + NADH + H+ (R03012, EC 1.1.1.23). Catalysed by histidinol dehydrogenase: hisD (MLP_18180).
10. L-Histidinal <=> L-Histidine. L-Histidinal + H2O + NAD+ <=> L-Histidine + NADH + H+ (R01163, EC 1.1.1.23). Catalysed by histidinol dehydrogenase: hisD.

## Lysine biosynthesis, succinyl-DAP pathway, aspartate => lysine (module M00016, complete in this genome)
1. L-Aspartate <=> 4-Phospho-L-aspartate. ATP + L-Aspartate <=> ADP + 4-Phospho-L-aspartate (R00480, EC 2.7.2.4). Catalysed by aspartate kinase: ask (MLP_50330).
2. 4-Phospho-L-aspartate <=> L-Aspartate 4-semialdehyde. L-Aspartate 4-semialdehyde + Orthophosphate + NADP+ <=> 4-Phospho-L-aspartate + NADPH + H+ (R02291, EC 1.2.1.11). Catalysed by aspartate-semialdehyde dehydrogenase: asd (MLP_48150).
3. L-Aspartate 4-semialdehyde <=> (2S,4S)-4-Hydroxy-2,3,4,5-tetrahydrodipicolinate. L-Aspartate 4-semialdehyde + Pyruvate <=> (2S,4S)-4-Hydroxy-2,3,4,5-tetrahydrodipicolinate + H2O (R10147, EC 4.3.3.7). Catalysed by 4-hydroxy-tetrahydrodipicolinate synthase: dapA (MLP_19990), dapA (MLP_42970).
4. (2S,4S)-4-Hydroxy-2,3,4,5-tetrahydrodipicolinate <=> 2,3,4,5-Tetrahydrodipicolinate. 2,3,4,5-Tetrahydrodipicolinate + NAD+ + H2O <=> (2S,4S)-4-Hydroxy-2,3,4,5-tetrahydrodipicolinate + NADH + H+ (R04198, EC 1.17.1.8). Catalysed by 4-hydroxy-tetrahydrodipicolinate reductase: dapB (MLP_15890). Alternatively: 2,3,4,5-Tetrahydrodipicolinate + NADP+ + H2O <=> (2S,4S)-4-Hydroxy-2,3,4,5-tetrahydrodipicolinate + NADPH + H+ (R04199, EC 1.17.1.8). Catalysed by 4-hydroxy-tetrahydrodipicolinate reductase: dapB.
5. 2,3,4,5-Tetrahydrodipicolinate <=> N-Succinyl-2-L-amino-6-oxoheptanedioate. Succinyl-CoA + 2,3,4,5-Tetrahydrodipicolinate + H2O <=> CoA + N-Succinyl-2-L-amino-6-oxoheptanedioate (R04365, EC 2.3.1.117). Catalysed by 2,3,4,5-tetrahydropyridine-2,6-dicarboxylate N-succinyltransferase: dapD (MLP_43110).
6. N-Succinyl-2-L-amino-6-oxoheptanedioate <=> N-Succinyl-LL-2,6-diaminoheptanedioate. N-Succinyl-LL-2,6-diaminoheptanedioate + 2-Oxoglutarate <=> N-Succinyl-2-L-amino-6-oxoheptanedioate + L-Glutamate (R04475, EC 2.6.1.17). Catalysed by acetylornithine/N-succinyldiaminopimelate aminotransferase: argD (MLP_17240); N-succinyldiaminopimelate aminotransferase: MLP_06290.
7. N-Succinyl-LL-2,6-diaminoheptanedioate <=> LL-2,6-Diaminoheptanedioate. N-Succinyl-LL-2,6-diaminoheptanedioate + H2O <=> Succinate + LL-2,6-Diaminoheptanedioate (R02734, EC 3.5.1.18). Catalysed by succinyl-diaminopimelate desuccinylase: dapE (MLP_43100).
8. LL-2,6-Diaminoheptanedioate <=> meso-2,6-Diaminoheptanedioate (R02735, EC 5.1.1.7). Catalysed by diaminopimelate epimerase: dapF (MLP_21290).
9. meso-2,6-Diaminoheptanedioate <=> L-Lysine. meso-2,6-Diaminoheptanedioate <=> L-Lysine + CO2 (R00451, EC 4.1.1.20). Catalysed by diaminopimelate decarboxylase: lysA (MLP_30380).

## Methionine biosynthesis, aspartate => homoserine => methionine (module M00017, complete in this genome)
1. L-Aspartate <=> 4-Phospho-L-aspartate. Reaction R00480 (ask), as in step 1 of module M00016.
2. 4-Phospho-L-aspartate <=> L-Aspartate 4-semialdehyde. Reaction R02291 (asd), as in step 2 of module M00016.
3. L-Aspartate 4-semialdehyde <=> L-Homoserine. L-Homoserine + NAD+ <=> L-Aspartate 4-semialdehyde + NADH + H+ (R01773, EC 1.1.1.3). Catalysed by homoserine dehydrogenase: hom (MLP_30370). Alternatively: L-Homoserine + NADP+ <=> L-Aspartate 4-semialdehyde + NADPH + H+ (R01775, EC 1.1.1.3). Catalysed by homoserine dehydrogenase: hom.
4. L-Homoserine <=> O-Succinyl-L-homoserine. Succinyl-CoA + L-Homoserine <=> CoA + O-Succinyl-L-homoserine (R01777, EC 2.3.1.46). Catalysed by homoserine O-acetyltransferase/O-succinyltransferase: metX (MLP_13170).
5. O-Succinyl-L-homoserine <=> L-Cystathionine. O-Succinyl-L-homoserine + L-Cysteine <=> L-Cystathionine + Succinate (R03260, EC 2.5.1.48). Catalysed by cystathionine gamma-synthase: MLP_20990, metB (MLP_44110).
6. From the product of step 3: L-Homoserine <=> O-Phospho-L-homoserine. ATP + L-Homoserine <=> ADP + O-Phospho-L-homoserine (R01771, EC 2.7.1.39). Catalysed by homoserine kinase: thrB (MLP_30350).
7. O-Phospho-L-homoserine <=> L-Cystathionine. Reaction R13363. No gene is listed for this step.
8. L-Cystathionine <=> L-Homocysteine. L-Cystathionine + H2O <=> L-Homocysteine + Ammonia + Pyruvate (R01286, EC 4.4.1.13). Catalysed by cysteine-S-conjugate beta-lyase: metC (MLP_04900).
9. L-Homocysteine <=> L-Methionine. 5-Methyltetrahydrofolate + L-Homocysteine <=> Tetrahydrofolate + L-Methionine (R00946, EC 2.1.1.13). Catalysed by 5-methyltetrahydrofolate--homocysteine methyltransferase: metH (MLP_26220). Alternatively: 5-Methyltetrahydropteroyltri-L-glutamate + L-Homocysteine <=> Tetrahydropteroyltri-L-glutamate + L-Methionine (R04405, EC 2.1.1.14). Catalysed by 5-methyltetrahydropteroyltriglutamate--homocysteine methyltransferase: metE (MLP_24460).

## Heme biosynthesis, bacteria, glutamyl-tRNA => coproporphyrin III => heme (module M00926, complete in this genome)
1. L-Glutamyl-tRNA(Glu) <=> (S)-4-Amino-5-oxopentanoate. L-Glutamyl-tRNA(Glu) + NADPH + H+ <=> (S)-4-Amino-5-oxopentanoate + tRNA(Glu) + NADP+ (R04109, EC 1.2.1.70). Catalysed by glutamyl-tRNA reductase: hemA (MLP_48000).
2. (S)-4-Amino-5-oxopentanoate <=> 5-Aminolevulinate. 5-Aminolevulinate <=> (S)-4-Amino-5-oxopentanoate (R02272, EC 5.4.3.8). Catalysed by glutamate-1-semialdehyde 2,1-aminomutase: hemL (MLP_02640), hemL (MLP_47960).
3. 5-Aminolevulinate <=> Porphobilinogen. 2 5-Aminolevulinate <=> Porphobilinogen + 2 H2O (R00036, EC 4.2.1.24). Catalysed by porphobilinogen synthase: hemB (MLP_47970).
4. Porphobilinogen <=> Hydroxymethylbilane. 4 Porphobilinogen + H2O <=> Hydroxymethylbilane + 4 Ammonia (R00084, EC 2.5.1.61). Catalysed by hydroxymethylbilane synthase: hemC (MLP_47990).
5. Hydroxymethylbilane <=> Uroporphyrinogen III. Hydroxymethylbilane <=> Uroporphyrinogen III + H2O (R03165, EC 4.2.1.75). Catalysed by uroporphyrinogen-III synthase: MLP_28930, MLP_35290; uroporphyrinogen III methyltransferase / synthase: cobA_hemD (MLP_47980).
6. Uroporphyrinogen III <=> Coproporphyrinogen III. Uroporphyrinogen III <=> Coproporphyrinogen III + 4 CO2 (R03197, EC 4.1.1.37). Catalysed by uroporphyrinogen decarboxylase: hemE (MLP_23140).
7. Coproporphyrinogen III <=> Coproporphyrin III. Coproporphyrinogen III + 3 Oxygen <=> Coproporphyrin III + 3 Hydrogen peroxide (R04178, EC 1.3.3.15). Catalysed by protoporphyrinogen/coproporphyrinogen III oxidase: MLP_09920, hemY (MLP_23150).
8. Coproporphyrin III <=> Fe-coproporphyrin III. Fe-coproporphyrin III + 2 H+ <=> Coproporphyrin III + Fe2+ (R11329, EC 4.99.1.9). Catalysed by protoporphyrin/coproporphyrin ferrochelatase: hemH (MLP_22520).
9. Fe-coproporphyrin III <=> Heme. Fe-coproporphyrin III + 2 Hydrogen peroxide <=> Heme + 2 CO2 + 4 H2O (R11522, EC 1.3.98.5). Catalysed by hydrogen peroxide-dependent heme synthase: MLP_23160.

## Shikimate pathway, phosphoenolpyruvate + erythrose-4P => chorismate (module M00022, complete in this genome)
1. Phosphoenolpyruvate + D-Erythrose 4-phosphate <=> 2-Dehydro-3-deoxy-D-arabino-heptonate 7-phosphate. Phosphoenolpyruvate + D-Erythrose 4-phosphate + H2O <=> 2-Dehydro-3-deoxy-D-arabino-heptonate 7-phosphate + Orthophosphate (R01826, EC 2.5.1.54). Catalysed by 3-deoxy-7-phosphoheptulonate synthase: MLP_08760, MLP_41610.
2. 2-Dehydro-3-deoxy-D-arabino-heptonate 7-phosphate <=> 3-Dehydroquinate. 2-Dehydro-3-deoxy-D-arabino-heptonate 7-phosphate <=> 3-Dehydroquinate + Orthophosphate (R03083, EC 4.2.3.4). Catalysed by 3-dehydroquinate synthase: aroB (MLP_26440); shikimate kinase / 3-dehydroquinate synthase: aroK_aroB (MLP_29230).
3. 3-Dehydroquinate <=> 3-Dehydroshikimate. 3-Dehydroquinate <=> 3-Dehydroshikimate + H2O (R03084, EC 4.2.1.10). Catalysed by 3-dehydroquinate dehydratase II: aroQ (MLP_12810), aroQ (MLP_29220).
4. 3-Dehydroshikimate <=> Shikimate. Shikimate + NADP+ <=> 3-Dehydroshikimate + NADPH + H+ (R02413, EC 1.1.1.25). Catalysed by shikimate dehydrogenase: aroE (MLP_12800).
5. Shikimate <=> Shikimate 3-phosphate. ATP + Shikimate <=> ADP + Shikimate 3-phosphate (R02412, EC 2.7.1.71). Catalysed by shikimate kinase: aroK (MLP_26450); shikimate kinase / 3-dehydroquinate synthase: aroK_aroB.
6. Shikimate 3-phosphate <=> 5-O-(1-Carboxyvinyl)-3-phosphoshikimate. Phosphoenolpyruvate + Shikimate 3-phosphate <=> Orthophosphate + 5-O-(1-Carboxyvinyl)-3-phosphoshikimate (R03460, EC 2.5.1.19). Catalysed by 3-phosphoshikimate 1-carboxyvinyltransferase: aroA (MLP_30980).
7. 5-O-(1-Carboxyvinyl)-3-phosphoshikimate <=> Chorismate. 5-O-(1-Carboxyvinyl)-3-phosphoshikimate <=> Chorismate + Orthophosphate (R01714, EC 4.2.3.5). Catalysed by chorismate synthase: aroC (MLP_26460).

## UDP-MurNAc biosynthesis, Fru-6P => UDP-MurNAc (module M00995, complete in this genome)
1. D-Fructose 6-phosphate <=> D-Glucosamine 6-phosphate. L-Glutamine + D-Fructose 6-phosphate <=> L-Glutamate + D-Glucosamine 6-phosphate (R00768, EC 2.6.1.16). Catalysed by glutamine---fructose-6-phosphate transaminase (isomerizing): glmS (MLP_12000), glmS (MLP_31710), MLP_49920.
2. D-Glucosamine 6-phosphate <=> alpha-D-Glucosamine 1-phosphate. alpha-D-Glucosamine 1-phosphate <=> D-Glucosamine 6-phosphate (R02060, EC 5.4.2.10). Catalysed by phosphoglucosamine mutase: glmM (MLP_11980).
3. alpha-D-Glucosamine 1-phosphate <=> N-Acetyl-alpha-D-glucosamine 1-phosphate. Acetyl-CoA + alpha-D-Glucosamine 1-phosphate <=> CoA + N-Acetyl-alpha-D-glucosamine 1-phosphate (R05332, EC 2.3.1.157). Catalysed by bifunctional UDP-N-acetylglucosamine pyrophosphorylase / glucosamine-1-phosphate N-acetyltransferase: glmU (MLP_45010).
4. N-Acetyl-alpha-D-glucosamine 1-phosphate <=> UDP-N-acetyl-alpha-D-glucosamine. UTP + N-Acetyl-alpha-D-glucosamine 1-phosphate <=> Diphosphate + UDP-N-acetyl-alpha-D-glucosamine (R00416, EC 2.7.7.23). Catalysed by bifunctional UDP-N-acetylglucosamine pyrophosphorylase / glucosamine-1-phosphate N-acetyltransferase: glmU.
5. UDP-N-acetyl-alpha-D-glucosamine <=> UDP-N-acetyl-3-(1-carboxyvinyl)-D-glucosamine. Phosphoenolpyruvate + UDP-N-acetyl-alpha-D-glucosamine <=> UDP-N-acetyl-3-(1-carboxyvinyl)-D-glucosamine + Orthophosphate (R00660, EC 2.5.1.7). Catalysed by UDP-N-acetylglucosamine 1-carboxyvinyltransferase: murA (MLP_25410).
6. UDP-N-acetyl-3-(1-carboxyvinyl)-D-glucosamine <=> UDP-N-acetylmuramate. UDP-N-acetylmuramate + NAD+ <=> UDP-N-acetyl-3-(1-carboxyvinyl)-D-glucosamine + NADH + H+ (R03191, EC 1.3.1.98). Catalysed by UDP-N-acetylmuramate dehydrogenase: murB (MLP_10560). Alternatively: UDP-N-acetylmuramate + NADP+ <=> UDP-N-acetyl-3-(1-carboxyvinyl)-D-glucosamine + NADPH + H+ (R03192, EC 1.3.1.98). Catalysed by UDP-N-acetylmuramate dehydrogenase: murB.

## Methylcitrate cycle (module M00982, complete in this genome)
1. Oxaloacetate + Propanoyl-CoA <=> 2-Methylcitrate. 2-Methylcitrate + CoA <=> Propanoyl-CoA + Oxaloacetate + H2O (R00931, EC 2.3.3.5). Catalysed by 2-methylcitrate synthase: prpC.
2. 2-Methylcitrate <=> 2-Methyl-trans-aconitate. Reaction R11263. No gene is listed for this step.
3. 2-Methyl-trans-aconitate <=> (Z)-But-2-ene-1,2,3-tricarboxylate. Reaction R11264. No gene is listed for this step.
  Alternative to steps 2-3: 2-Methylcitrate <=> (Z)-But-2-ene-1,2,3-tricarboxylate. 2-Methylcitrate <=> (Z)-But-2-ene-1,2,3-tricarboxylate + H2O (R04424, EC 4.2.1.79). Catalysed by 2-methylcitrate dehydratase: prpD (MLP_20370).
4. (Z)-But-2-ene-1,2,3-tricarboxylate <=> (2S,3R)-3-Hydroxybutane-1,2,3-tricarboxylate. (2S,3R)-3-Hydroxybutane-1,2,3-tricarboxylate <=> (Z)-But-2-ene-1,2,3-tricarboxylate + H2O (R04425, EC 4.2.1.99). Catalysed by aconitate hydratase A / 2-methylisocitrate dehydratase: acnA.
5. (2S,3R)-3-Hydroxybutane-1,2,3-tricarboxylate <=> Succinate. (2S,3R)-3-Hydroxybutane-1,2,3-tricarboxylate <=> Pyruvate + Succinate (R00409, EC 4.1.3.30). Catalysed by isocitrate/methylisocitrate lyase: aceA (MLP_45790); methylisocitrate lyase: prpB (MLP_20360).
6. Succinate <=> Fumarate. Reaction R02164 (sdhA, sdhB, sdhC), as in step 8 of module M00009.
7. Fumarate <=> (S)-Malate. Reaction R01082 (fumC), as in step 9 of module M00009.
8. (S)-Malate <=> Oxaloacetate. Reaction R00342 (mdh), as in step 10 of module M00009.

## Ornithine biosynthesis, glutamate => ornithine (module M00028, complete in this genome)
1. L-Glutamate <=> N-Acetyl-L-glutamate. Acetyl-CoA + L-Glutamate <=> CoA + N-Acetyl-L-glutamate (R00259, EC 2.3.1.1). Catalysed by glutamate N-acetyltransferase / amino-acid N-acetyltransferase: argJ (MLP_17220); N-acetylglutamate synthase: MLP_43250.
2. N-Acetyl-L-glutamate <=> N-Acetyl-L-glutamate 5-phosphate. ATP + N-Acetyl-L-glutamate <=> ADP + N-Acetyl-L-glutamate 5-phosphate (R02649, EC 2.7.2.8). Catalysed by acetylglutamate kinase: argB (MLP_17230).
3. N-Acetyl-L-glutamate 5-phosphate <=> N-Acetyl-L-glutamate 5-semialdehyde. N-Acetyl-L-glutamate 5-semialdehyde + Orthophosphate + NADP+ <=> N-Acetyl-L-glutamate 5-phosphate + NADPH + H+ (R03443, EC 1.2.1.38). Catalysed by N-acetyl-gamma-glutamyl-phosphate reductase: argC (MLP_17200).
4. N-Acetyl-L-glutamate 5-semialdehyde <=> N-Acetylornithine. N-Acetylornithine + 2-Oxoglutarate <=> N-Acetyl-L-glutamate 5-semialdehyde + L-Glutamate (R02283, EC 2.6.1.11). Catalysed by acetylornithine/N-succinyldiaminopimelate aminotransferase: argD.
5. N-Acetylornithine <=> L-Ornithine. N-Acetylornithine + H2O <=> Acetate + L-Ornithine (R00669, EC 3.5.1.16). Catalysed by acetylornithine deacetylase: argE (MLP_26250). Alternatively: N-Acetylornithine + L-Glutamate <=> L-Ornithine + N-Acetyl-L-glutamate (R02282, EC 2.3.1.35). Catalysed by glutamate N-acetyltransferase / amino-acid N-acetyltransferase: argJ.

## Glyoxylate cycle (module M00012, complete in this genome)
1. Acetyl-CoA + Oxaloacetate <=> Citrate. Reaction R00351 (gltA, MLP_29200, prpC), as in step 1 of module M00009.
2. Citrate <=> cis-Aconitate. Reaction R01325 (acnA), as in step 2 of module M00009.
3. cis-Aconitate <=> Isocitrate. Reaction R01900 (acnA), as in step 2 of module M00009.
4. Isocitrate <=> Glyoxylate. Isocitrate <=> Succinate + Glyoxylate (R00479, EC 4.1.3.1). Catalysed by isocitrate/methylisocitrate lyase: aceA.
5. Acetyl-CoA + Glyoxylate <=> (S)-Malate. (S)-Malate + CoA <=> Acetyl-CoA + H2O + Glyoxylate (R00472, EC 2.3.3.9). Catalysed by malate synthase: aceB (MLP_45780).
